phaeogem Thalassiosira pseudonana: tetradecanoate biosynthesis (mitochondria)
Organism: Thalassiosira pseudonana
25 reactions and 17 genes.

reaction | equation | compartment | EC | gene rule | PMID
acetoacetyl-[acyl-carrier protein] reductase | an acetoacetyl-[acp] + NADPH + H+ → a (3R)-3-hydroxybutanoyl-[acp] + NADP+ | cytosol | - | (THAPSDRAFT_32067) or (THAPS_35740) or (THAPSDRAFT_270321 and THAPSDRAFT_3848) or (THAPS_35390) or (THAPS_35668) or (THAPSDRAFT_8063) or (THAPSDRAFT_974) or (THAPSDRAFT_268257) or (THAPSDRAFT_268493) | -
(3R)-3-hydroxybutanoyl-[acyl-carrier-protein] hydratase | a (3R)-3-hydroxybutanoyl-[acp] → H2O + a (2E)-but-2-enoyl-[acp] | cytosol | - | THAPSDRAFT_34681 | -
crotonyl-[acyl-carrier protein] reductase (NADP) | a (2E)-but-2-enoyl-[acp] + NADPH + H+ → a butanoyl-[acp] + NADP+ | cytosol | - | THAPSDRAFT_32860 | -
probable beta-ketoacyl-acyl carrier protein synthase | a butanoyl-[acp] + malonyl-CoA + H+ → CO2 + CoA + a 3-oxohexanoyl-[acp] | cytosol | - | (THAPSDRAFT_270141) or (THAPSDRAFT_260768) or (THAPSDRAFT_262879) or (THAPSDRAFT_12152) | -
3-hydroxyhexanoyl-[acyl-carrier protein] reductase | NADPH + H+ + a 3-oxohexanoyl-[acp] → a (3R)-3-hydroxyhexanoyl-[acp] + NADP+ | cytosol | - | (THAPSDRAFT_270321 and THAPSDRAFT_3848) or (THAPSDRAFT_32067) or (THAPS_35668) or (THAPS_35740) or (THAPSDRAFT_8063) or (THAPSDRAFT_974) or (THAPS_35390) or (THAPSDRAFT_268257) or (THAPSDRAFT_268493) | -
(3R)-3-Hydroxybutanoyl-[acyl-carrier-protein] hydro-lyase | a (3R)-3-hydroxyhexanoyl-[acp] → a (2E)-hex-2-enoyl-[acp] + H2O | cytosol | - | THAPSDRAFT_34681 | -
trans hex-2-enoyl-[acp] reductase | H+ + a (2E)-hex-2-enoyl-[acp] + NADPH → a hexanoyl-[acp] + NADP+ | cytosol | - | THAPSDRAFT_32860 | -
probable beta-ketoacyl-acyl carrier protein synthase | a hexanoyl-[acp] + malonyl-CoA + H+ → a 3-oxooctanoyl-[acp] + CO2 + CoA | cytosol | - | (THAPSDRAFT_270141) or (THAPSDRAFT_260768) or (THAPSDRAFT_262879) or (THAPSDRAFT_12152) | -
3-oxo-octanoyl-[acyl-carrier protein] reductase | a 3-oxooctanoyl-[acp] + NADPH + H+ → a (3R)-3-hydroxyoctanoyl-[acp] + NADP+ | cytosol | - | (THAPSDRAFT_270321 and THAPSDRAFT_3848) or (THAPSDRAFT_32067) or (THAPS_35668) or (THAPSDRAFT_8063) or (THAPS_35740) or (THAPS_35390) or (THAPSDRAFT_974) or (THAPSDRAFT_268257) or (THAPSDRAFT_268493) | -
(3R)-3-hydroxyoctanoyl-[acyl-carrier protein] hydro-lyase (oct-2-enoyl-[acyl-carrier protein]-forming) | a (3R)-3-hydroxyoctanoyl-[acp] → a (2E)-oct-2-enoyl-[acp] + H2O | cytosol | - | THAPSDRAFT_34681 | -
trans oct-2-enoyl-[acyl-carrier protein] reductase | a (2E)-oct-2-enoyl-[acp] + NADPH + H+ → an octanoyl-[acp] + NADP+ | cytosol | - | THAPSDRAFT_32860 | -
probable beta-ketoacyl-acyl carrier protein synthase | malonyl-CoA + an octanoyl-[acp] + H+ → a 3-oxodecanoyl-[acp] + CO2 + CoA | cytosol | - | (THAPSDRAFT_262879) or (THAPSDRAFT_12152) or (THAPSDRAFT_270141) or (THAPSDRAFT_260768) | -
3-oxo-decanoyl-[acyl-carrier protein] reductase | a 3-oxodecanoyl-[acp] + NADPH + H+ → a (3R)-3-hydroxydecanoyl-[acp] + NADP+ | cytosol | - | (THAPSDRAFT_270321 and THAPSDRAFT_3848) or (THAPSDRAFT_32067) or (THAPS_35668) or (THAPSDRAFT_8063) or (THAPS_35740) or (THAPS_35390) or (THAPSDRAFT_974) or (THAPSDRAFT_268257) or (THAPSDRAFT_268493) | -
(3R)-3-hydroxydecanoyl-[acyl-carrier protein] hydro-lyase | a (3R)-3-hydroxydecanoyl-[acp] → a (2E)-dec-2-enoyl-[acp] + H2O | cytosol | - | THAPSDRAFT_34681 | -
trans-Δ2-decenoyl-[acp]reductase | a (2E)-dec-2-enoyl-[acp] + NADPH + H+ → a decanoyl-[acp] + NADP+ | cytosol | - | THAPSDRAFT_32860 | -
probable beta-ketoacyl-acyl carrier protein synthase | a decanoyl-[acp] + malonyl-CoA + H+ → a 3-oxododecanoyl-[acp] + CO2 + CoA | cytosol | - | (THAPSDRAFT_262879) or (THAPSDRAFT_12152) or (THAPSDRAFT_270141) or (THAPSDRAFT_260768) | -
3-oxo-dodecanoyl-[acyl-carrier protein] reductase | a 3-oxododecanoyl-[acp] + NADPH + H+ → a (3R)-3-hydroxydodecanoyl-[acp] + NADP+ | cytosol | - | (THAPSDRAFT_32067) or (THAPSDRAFT_270321 and THAPSDRAFT_3848) or (THAPS_35740) or (THAPSDRAFT_974) or (THAPS_35668) or (THAPSDRAFT_8063) or (THAPS_35390) or (THAPSDRAFT_268257) or (THAPSDRAFT_268493) | -
(3R)-3-Hydroxybutanoyl-[acyl-carrier-protein] hydro-lyase | a (3R)-3-hydroxydodecanoyl-[acp] → a (2E)-dodec-2-enoyl-[acp] + H2O | cytosol | - | THAPSDRAFT_34681 | -
trans dodec-2-enoyl-[acyl-carrier protein] reductase | a (2E)-dodec-2-enoyl-[acp] + NADPH + H+ → a dodecanoyl-[acp] + NADP+ | cytosol | - | THAPSDRAFT_32860 | -
Dodecanoyl-[acyl-carrier-protein] hydrolase | a dodecanoyl-[acp] + H2O → a soluble [acyl-carrier protein] + laurate + H+ | cytosol | - | THAPS_18954 | -
probable beta-ketoacyl-acyl carrier protein synthase | a dodecanoyl-[acp] + malonyl-CoA + H+ → a 3-oxotetradecanoyl-[acp] + CO2 + CoA | cytosol | - | (THAPSDRAFT_270141) or (THAPSDRAFT_260768) or (THAPSDRAFT_262879) or (THAPSDRAFT_12152) | -
3-oxo-meristoyl-[acyl-carrier protein] reductase | a 3-oxotetradecanoyl-[acp] + NADPH + H+ → a (3R)-3-hydroxytetradecanoyl-[acp] + NADP+ | cytosol | - | (THAPSDRAFT_32067) or (THAPS_35740) or (THAPSDRAFT_270321 and THAPSDRAFT_3848) or (THAPSDRAFT_974) or (THAPS_35668) or (THAPSDRAFT_8063) or (THAPS_35390) or (THAPSDRAFT_268257) or (THAPSDRAFT_268493) | -
(3R)-3-Hydroxypalmitoyl-[acyl-carrier-protein] hydro-lyase | a (3R)-3-hydroxytetradecanoyl-[acp] → a (2E)-tetradec-2-enoyl-[acp] + H2O | cytosol | - | THAPSDRAFT_34681 | -
trans tetradec-2-enoyl-[acyl-carrier-protein] reductase | a (2E)-tetradec-2-enoyl-[acp] + NADPH + H+ → a myristoyl-[acp] + NADP+ | cytosol | - | THAPSDRAFT_32860 | -
myristoyl-ACP hydrolase activity | a myristoyl-[acp] + H2O → a soluble [acyl-carrier protein] + tetradecanoate + H+ | cytosol | - | THAPS_18954 | -